AGORA 1.03 Staphylococcus simulans ACS-120-V-Sch1: Biotin metabolism
Organism: Staphylococcus simulans ACS-120-V-Sch1
4 reactions and 6 genes.

- Biotinyl-5-AMP + Diphosphate → ATP + Biotin + H+ in the cytosol. biotin-[acetyl-CoA-carboxylase] ligase, irreversible, encoded by g.28050.CDS.1166 or g.28050.CDS.46.
- Holocarboxylase (biotin covalent bound to Lys residue of apoC) + ATP + Bicarbonate → ADP + Carboxybiotin-carboxyl-carrier protein + H+ + phosphate in the cytosol. biotin-carboxyl-carrier-protein:carbon-dioxide ligase (ADP-forming), encoded by g.28050.CDS.1350 and g.28050.CDS.1166 and g.28050.CDS.1166 and g.28050.CDS.1219.
- Biocytin + H2O → Biotin + L-lysinium(1+) in the cytosol. Biotinidase (Biotin) (EC 3.5.1.12), encoded by g.28050.CDS.156.
- S-Adenosyl-L-methionine + Dethiobiotin + Sulfur → Biotin + 5-Deoxyadenosine + H+ + L-methionine in the cytosol. Biotin synthase (EC 2.8.1.6), encoded by 883166.5.peg.337.